One subsystem of SRR9275430.asm1 (Gibbons-Lab/2021_microbiome_course_data), a genome-scale metabolic model of an organism or community that the file does not name: 198 reactions and 98 genes (part 2 of 2).
The model file names no subsystems; reactions are grouped by the subsystem or pathway that their identifiers have in BiGG, VMH, KEGG or MetaCyc, so a group may be only a fragment of its pathway.

- ATP [cytosol] + H2O [cytosol] + D-Methionine [periplasm] -> ADP [cytosol] + H+ [cytosol] + D-Methionine [cytosol] + Phosphate [cytosol]. D-methionine transport via ABC system (periplasm), encoded by (k141_49_10 and k141_49_9) or (k141_49_8 and k141_49_9).
- H+ [periplasm] + S-Methyl-L-methionine [periplasm] -> H+ [cytosol] + S-Methyl-L-methionine [cytosol]. S-methylmethionine permease (periplasm), encoded by k141_57_14.
- Potassium [cytosol] + Ammonium [periplasm] -> Potassium [periplasm] + Ammonium [cytosol]. Ammonium transport out via K+ antiport (periplasm), encoded by k141_50_95.
- ATP [cytosol] + H2O [cytosol] + Nitrate [periplasm] -> ADP [cytosol] + H+ [cytosol] + Nitrate [cytosol] + Phosphate [cytosol]. Nitrate transport via ABC system (periplasm) (EC 3.6.3.26), encoded by k141_25_15 or (k141_25_15 and k141_63_67).
- ATP [cytosol] + H2O [cytosol] + Ornithine [periplasm] -> ADP [cytosol] + H+ [cytosol] + Ornithine [cytosol] + Phosphate [cytosol]. Ornithine transport via ABC system (periplasm) (EC 3.6.3.21), encoded by k141_62_126 or (k141_62_126 and k141_69_5) or (k141_62_126 and k141_69_5 and k141_69_6) or (k141_12_51 and k141_12_54 and k141_36_55 and k141_69_5).
- ATP [cytosol] + H2O [cytosol] + 1,2-didodecanoyl-sn-glycerol 3-phosphate [cytosol] -> ADP [cytosol] + H+ [cytosol] + 1,2-didodecanoyl-sn-glycerol 3-phosphate [periplasm] + Phosphate [cytosol]. Phosphatidate transport via ABC system (n-C12:0, periplasm), encoded by k141_37_9.
- ATP [cytosol] + H2O [cytosol] + 1,2-ditetradecanoyl-sn-glycerol 3-phosphate [cytosol] -> ADP [cytosol] + H+ [cytosol] + 1,2-ditetradecanoyl-sn-glycerol 3-phosphate [periplasm] + Phosphate [cytosol]. Phosphatidate transport via ABC system (n-C14:0, periplasm), encoded by k141_37_9.
- ATP [cytosol] + H2O [cytosol] + 1,2-ditetradec-7-enoyl-sn-glycerol 3-phosphate [cytosol] -> ADP [cytosol] + H+ [cytosol] + 1,2-ditetradec-7-enoyl-sn-glycerol 3-phosphate [periplasm] + Phosphate [cytosol]. Phosphatidate transport via ABC system (n-C14:1, periplasm), encoded by k141_37_9.
- ATP [cytosol] + H2O [cytosol] + 1,2-dihexadecanoyl-sn-glycerol 3-phosphate [cytosol] -> ADP [cytosol] + H+ [cytosol] + 1,2-dihexadecanoyl-sn-glycerol 3-phosphate [periplasm] + Phosphate [cytosol]. Phosphatidate transport via ABC system (n-C16:0, periplasm), encoded by k141_37_9.
- ATP [cytosol] + H2O [cytosol] + 1,2-dihexadec-9-enoyl-sn-glycerol 3-phosphate [cytosol] -> ADP [cytosol] + H+ [cytosol] + 1,2-dihexadec-9-enoyl-sn-glycerol 3-phosphate [periplasm] + Phosphate [cytosol]. Phosphatidate transport via ABC system (n-C16:1, periplasm), encoded by k141_37_9.
- ATP [cytosol] + H2O [cytosol] + 1,2-dioctadecanoyl-sn-glycerol 3-phosphate [cytosol] -> ADP [cytosol] + H+ [cytosol] + 1,2-dioctadecanoyl-sn-glycerol 3-phosphate [periplasm] + Phosphate [cytosol]. Phosphatidate transport via ABC system (n-C18:0, periplasm), encoded by k141_37_9.
- ATP [cytosol] + H2O [cytosol] + 1,2-dioctadec-11-enoyl-sn-glycerol 3-phosphate [cytosol] -> ADP [cytosol] + H+ [cytosol] + 1,2-dioctadec-11-enoyl-sn-glycerol 3-phosphate [periplasm] + Phosphate [cytosol]. Phosphatidate transport via ABC system (n-C18:1, periplasm), encoded by k141_37_9.
- ATP [cytosol] + H2O [cytosol] + Phosphatidylethanolamine (didodecanoyl, n-C12:0) [cytosol] -> ADP [cytosol] + H+ [cytosol] + Phosphatidylethanolamine (didodecanoyl, n-C12:0) [periplasm] + Phosphate [cytosol]. Phosphatidylethanolamine transport via ABC system (n-C12:0, periplasm), encoded by k141_37_9.
- ATP [cytosol] + H2O [cytosol] + Phosphatidylethanolamine (ditetradecanoyl, n-C14:0) [cytosol] -> ADP [cytosol] + H+ [cytosol] + Phosphatidylethanolamine (ditetradecanoyl, n-C14:0) [periplasm] + Phosphate [cytosol]. Phosphatidylethanolamine transport via ABC system (n-C14:0, periplasm), encoded by k141_37_9.
- ATP [cytosol] + H2O [cytosol] + Phosphatidylethanolamine (ditetradec-7-enoyl, n-C14:1) [cytosol] -> ADP [cytosol] + H+ [cytosol] + Phosphatidylethanolamine (ditetradec-7-enoyl, n-C14:1) [periplasm] + Phosphate [cytosol]. Phosphatidylethanolamine transport via ABC system (n-C14:1, periplasm), encoded by k141_37_9.
- ATP [cytosol] + H2O [cytosol] + Phosphatidylethanolamine (dihexadecanoyl, n-C16:0) [cytosol] -> ADP [cytosol] + H+ [cytosol] + Phosphatidylethanolamine (dihexadecanoyl, n-C16:0) [periplasm] + Phosphate [cytosol]. Phosphatidylethanolamine transport via ABC system (n-C16:0, periplasm), encoded by k141_37_9.
- ATP [cytosol] + H2O [cytosol] + Phosphatidylethanolamine (dihexadec-9enoyl, n-C16:1) [cytosol] -> ADP [cytosol] + H+ [cytosol] + Phosphatidylethanolamine (dihexadec-9enoyl, n-C16:1) [periplasm] + Phosphate [cytosol]. Phosphatidylethanolamine transport via ABC system (n-C16:1, periplasm), encoded by k141_37_9.
- ATP [cytosol] + H2O [cytosol] + Phosphatidylethanolamine (dioctadecanoyl, n-C18:0) [cytosol] -> ADP [cytosol] + H+ [cytosol] + Phosphatidylethanolamine (dioctadecanoyl, n-C18:0) [periplasm] + Phosphate [cytosol]. Phosphatidylethanolamine transport via ABC system (n-C18:0, periplasm), encoded by k141_37_9.
- ATP [cytosol] + H2O [cytosol] + Phosphatidylethanolamine (dioctadec-11-enoyl, n-C18:1) [cytosol] -> ADP [cytosol] + H+ [cytosol] + Phosphatidylethanolamine (dioctadec-11-enoyl, n-C18:1) [periplasm] + Phosphate [cytosol]. Phosphatidylethanolamine transport via ABC system (n-C18:1, periplasm), encoded by k141_37_9.
- ATP [cytosol] + H2O [cytosol] + Phosphatidylglycerol (didodecanoyl, n-C12:0) [cytosol] -> ADP [cytosol] + H+ [cytosol] + Phosphatidylglycerol (didodecanoyl, n-C12:0) [periplasm] + Phosphate [cytosol]. Phosphatidylglycerol transport via ABC system (n-C12:0, periplasm), encoded by k141_37_9.
- ATP [cytosol] + H2O [cytosol] + Phosphatidylglycerol (ditetradecanoyl, n-C14:0) [cytosol] -> ADP [cytosol] + H+ [cytosol] + Phosphatidylglycerol (ditetradecanoyl, n-C14:0) [periplasm] + Phosphate [cytosol]. Phosphatidylglycerol transport via ABC system (n-C14:0, periplasm), encoded by k141_37_9.
- ATP [cytosol] + H2O [cytosol] + Phosphatidylglycerol (ditetradec-7-enoyl, n-C14:1) [cytosol] -> ADP [cytosol] + H+ [cytosol] + Phosphatidylglycerol (ditetradec-7-enoyl, n-C14:1) [periplasm] + Phosphate [cytosol]. Phosphatidylglycerol transport via ABC system (n-C14:1, periplasm), encoded by k141_37_9.
- ATP [cytosol] + H2O [cytosol] + Phosphatidylglycerol (dihexadecanoyl, n-C16:0) [cytosol] -> ADP [cytosol] + H+ [cytosol] + Phosphatidylglycerol (dihexadecanoyl, n-C16:0) [periplasm] + Phosphate [cytosol]. Phosphatidylglycerol transport via ABC system (n-C16:0, periplasm), encoded by k141_37_9.
- ATP [cytosol] + H2O [cytosol] + Phosphatidylglycerol (dihexadec-9-enoyl, n-C16:1) [cytosol] -> ADP [cytosol] + H+ [cytosol] + Phosphatidylglycerol (dihexadec-9-enoyl, n-C16:1) [periplasm] + Phosphate [cytosol]. Phosphatidylglycerol transport via ABC system (n-C16:1, periplasm), encoded by k141_37_9.
- ATP [cytosol] + H2O [cytosol] + Phosphatidylglycerol (dioctadecanoyl, n-C18:0) [cytosol] -> ADP [cytosol] + H+ [cytosol] + Phosphatidylglycerol (dioctadecanoyl, n-C18:0) [periplasm] + Phosphate [cytosol]. Phosphatidylglycerol transport via ABC system (n-C18:0, periplasm), encoded by k141_37_9.
- ATP [cytosol] + H2O [cytosol] + Phosphatidylglycerol (dioctadec-11-enoyl, n-C18:1) [cytosol] -> ADP [cytosol] + H+ [cytosol] + Phosphatidylglycerol (dioctadec-11-enoyl, n-C18:1) [periplasm] + Phosphate [cytosol]. Phosphatidylglycerol transport via ABC system (n-C18:1, periplasm), encoded by k141_37_9.
- ATP [cytosol] + H2O [cytosol] + Phosphatidylglycerophosphate (didodecanoyl, n-C12:0) [cytosol] -> ADP [cytosol] + H+ [cytosol] + Phosphatidylglycerophosphate (didodecanoyl, n-C12:0) [periplasm] + Phosphate [cytosol]. Phosphatidylglycerophosphate transport via ABC system (n-C12:0, periplasm), encoded by k141_37_9.
- ATP [cytosol] + H2O [cytosol] + Phosphatidylglycerophosphate (ditetradecanoyl, n-C14:0) [cytosol] -> ADP [cytosol] + H+ [cytosol] + Phosphatidylglycerophosphate (ditetradecanoyl, n-C14:0) [periplasm] + Phosphate [cytosol]. Phosphatidylglycerophosphate transport via ABC system (n-C14:0, periplasm), encoded by k141_37_9.
- ATP [cytosol] + H2O [cytosol] + Phosphatidylglycerophosphate (ditetradec-7-enoyl, n-C14:1) [cytosol] -> ADP [cytosol] + H+ [cytosol] + Phosphatidylglycerophosphate (ditetradec-7-enoyl, n-C14:1) [periplasm] + Phosphate [cytosol]. Phosphatidylglycerophosphate transport via ABC system (n-C14:1, periplasm), encoded by k141_37_9.
- ATP [cytosol] + H2O [cytosol] + Phosphatidylglycerophosphate (dihexadecanoyl, n-C16:0) [cytosol] -> ADP [cytosol] + H+ [cytosol] + Phosphatidylglycerophosphate (dihexadecanoyl, n-C16:0) [periplasm] + Phosphate [cytosol]. Phosphatidylglycerophosphate transport via ABC system (n-C16:0, periplasm), encoded by k141_37_9.
- ATP [cytosol] + H2O [cytosol] + Phosphatidylglycerophosphate (dihexadec-9-enoyl, n-C16:1) [cytosol] -> ADP [cytosol] + H+ [cytosol] + Phosphatidylglycerophosphate (dihexadec-9-enoyl, n-C16:1) [periplasm] + Phosphate [cytosol]. Phosphatidylglycerophosphate transport via ABC system (n-C16:1, periplasm), encoded by k141_37_9.
- ATP [cytosol] + H2O [cytosol] + Phosphatidylglycerophosphate (dioctadecanoyl, n-C18:0) [cytosol] -> ADP [cytosol] + H+ [cytosol] + Phosphatidylglycerophosphate (dioctadecanoyl, n-C18:0) [periplasm] + Phosphate [cytosol]. Phosphatidylglycerophosphate transport via ABC system (n-C18:0, periplasm), encoded by k141_37_9.
- ATP [cytosol] + H2O [cytosol] + Phosphatidylglycerophosphate (dioctadec-11-enoyl, n-C18:1) [cytosol] -> ADP [cytosol] + H+ [cytosol] + Phosphatidylglycerophosphate (dioctadec-11-enoyl, n-C18:1) [periplasm] + Phosphate [cytosol]. Phosphatidylglycerophosphate transport via ABC system (n-C18:1, periplasm), encoded by k141_37_9.
- H+ [periplasm] + L-Phenylalanine [periplasm] -> H+ [cytosol] + L-Phenylalanine [cytosol]. L-phenylalanine reversible transport via proton symport (periplasm), encoded by k141_74_17.
- Sodium [periplasm] + Propionate (n-C3:0) [periplasm] -> Sodium [cytosol] + Propionate (n-C3:0) [cytosol]. Na+/Propionate symporter (periplasm), encoded by k141_5_8.
- ATP [cytosol] + H2O [cytosol] + L-Proline [periplasm] -> ADP [cytosol] + H+ [cytosol] + Phosphate [cytosol] + L-Proline [cytosol]. L-proline transport via ABC system (periplasm), encoded by k141_62_142 or k141_74_8 or (k141_12_53 and k141_36_52 and k141_36_54) or (k141_60_43 and k141_60_44 and k141_60_45 and k141_60_46).
- H+ [periplasm] + L-Proline [periplasm] -> H+ [cytosol] + L-Proline [cytosol]. L-proline reversible transport via proton symport (periplasm), encoded by k141_36_44 or k141_74_17.
- Sodium [periplasm] + L-Proline [periplasm] -> Sodium [cytosol] + L-Proline [cytosol]. Na+/Proline-L symporter (periplasm), encoded by k141_5_8.
- ATP [cytosol] + H2O [cytosol] + Putrescine [periplasm] -> ADP [cytosol] + H+ [cytosol] + Phosphate [cytosol] + Putrescine [cytosol]. Putrescine transport via ABC system (periplasm) (EC 3.6.3.31), encoded by k141_18_13 or k141_63_108 or k141_69_12 or k141_70_1 or (k141_51_41 and k141_63_108) or (k141_63_108 and k141_63_26).
- H+ [periplasm] + Putrescine [periplasm] -> H+ [cytosol] + Putrescine [cytosol]. Putrescine transport in via proton symport, encoded by k141_62_156.
- Quinate [periplasm] <-> Quinate [cytosol]. Quinate transport (periplasm), no gene assigned.
- H+ [periplasm] + Quinate [periplasm] -> H+ [cytosol] + Quinate [cytosol]. Quinateproton symport transport, encoded by k141_50_8.
- 3 hydroxy 5Z 8Z tetradecedienic acid [periplasm] <-> 3 hydroxy 5Z 8Z tetradecedienic acid [cytosol]. R 3 Hydroxy acid transport diffusion C142   periplasm, no gene assigned.
- ATP [cytosol] + H2O [cytosol] + D-Ribose [periplasm] -> ADP [cytosol] + H+ [cytosol] + Phosphate [cytosol] + D-Ribose [cytosol]. D-ribose transport via ABC system (periplasm) (EC 3.6.3.17), encoded by k141_60_12 or (k141_36_68 and k141_60_12) or (k141_36_65 and k141_36_66 and k141_36_67) or (k141_36_65 and k141_36_67 and k141_36_68) or (k141_36_65 and k141_36_67 and k141_60_12) or (k141_36_67 and k141_37_15 and k141_63_24) or (k141_36_65 and k141_36_66 and k141_36_67 and k141_36_68).
- ATP [cytosol] + H2O [cytosol] + Salmochelin-S4 [cytosol] -> ADP [cytosol] + H+ [cytosol] + Phosphate [cytosol] + Salmochelin-S4 [periplasm]. Salmochelin S4 transport via ABC system periplasm, encoded by k141_37_8.
- H+ [periplasm] + Shikimate [periplasm] -> H+ [cytosol] + Shikimate [cytosol]. Shikimate transport in via proton symport (periplasm), encoded by k141_50_8.
- ATP [cytosol] + H2O [cytosol] + Sulfite [periplasm] -> ADP [cytosol] + H+ [cytosol] + Phosphate [cytosol] + Sulfite [cytosol]. Sulfite transport via ABC system (periplasm), encoded by k141_63_108 or (k141_51_41 and k141_63_108).
- Phosphoenolpyruvate [cytosol] + Sucrose [periplasm] -> Pyruvate [cytosol] + Sucrose 6-phosphate [cytosol]. Sucrose transport via PEP:Pyr  (periplasm), encoded by k141_23_51 or k141_63_185.
- 2 4 6 Trinitrotoluene [periplasm] -> 2 4 6 Trinitrotoluene [cytosol]. Trinitrotoluene transport via diffusion  periplasm to cytosol  irreversible, no gene assigned.
- Phosphoenolpyruvate [cytosol] + Trehalose [periplasm] -> Pyruvate [cytosol] + Alpha,alpha'-Trehalose 6-phosphate [cytosol]. Trehalose transport via PEP:Pyr PTS (periplasm) (EC 2.7.1.69), encoded by k141_63_185.
- H+ [periplasm] + L-Tryptophan [periplasm] -> H+ [cytosol] + L-Tryptophan [cytosol]. L-tryptophan reversible transport via proton symport (periplasm), encoded by k141_74_17.
- H+ [periplasm] + L-Tyrosine [periplasm] -> H+ [cytosol] + L-Tyrosine [cytosol]. L-tyrosine reversible transport via proton symport (periplasm), encoded by k141_74_17.
- 4-Hydroxybenzoate [periplasm] + H+ [periplasm] -> 4-Hydroxybenzoate [cytosol] + H+ [cytosol]. UHBZ1t LPAREN pp RPAREN, encoded by k141_51_97.
- H+ [periplasm] + Urate [periplasm] -> H+ [cytosol] + Urate [cytosol]. Uric acid transporter, encoded by k141_49_78.
- H+ [periplasm] + Uracil [periplasm] -> H+ [cytosol] + Uracil [cytosol]. Uracil transport in via proton symport (periplasm), encoded by k141_49_57 or k141_49_78.
- Urea [periplasm] <-> Urea [cytosol]. Urea transport via facilitate diffusion (periplasm), encoded by k141_63_184.
- H+ [periplasm] + Xanthine [periplasm] -> H+ [cytosol] + Xanthine [cytosol]. Xanthine transport in via proton symport (periplasm), encoded by k141_49_57 or k141_49_78.
- ATP [cytosol] + H2O [cytosol] + D-Xylose [periplasm] -> ADP [cytosol] + H+ [cytosol] + Phosphate [cytosol] + D-Xylose [cytosol]. D-xylose transport via ABC system (periplasm), encoded by (k141_60_12 and k141_60_13) or (k141_60_11 and k141_60_12 and k141_60_13).
- H+ [periplasm] + D-Xylose [periplasm] -> H+ [cytosol] + D-Xylose [cytosol]. D-xylose transport in via proton symport (periplasm), encoded by k141_23_52.
- ATP [cytosol] + H2O [cytosol] + (2R,4S)-2-methyl-2,3,3,4-tetrahydroxytetrahydrofuran [periplasm] -> ADP [cytosol] + H+ [cytosol] + (2R,4S)-2-methyl-2,3,3,4-tetrahydroxytetrahydrofuran [cytosol] + Phosphate [cytosol]. Autoinducer-2 ABC transporter, encoded by k141_36_68 and k141_4_9.
- (2R,4S)-2-methyl-2,3,3,4-tetrahydroxytetrahydrofuran [cytosol] -> (2R,4S)-2-methyl-2,3,3,4-tetrahydroxytetrahydrofuran [periplasm]. Quorum signal AI-2 exporter, no gene assigned.
- Arsenate [periplasm] + H+ [periplasm] -> Arsenate [cytosol] + H+ [cytosol]. Arsenate reversible transport via symport (periplasm), encoded by k141_49_63.
- Arsenate [cytosol] + Sodium [periplasm] -> Arsenate [periplasm] + Sodium [cytosol]. Arsenate transporter via sodium antiport (periplasm), encoded by k141_49_3.
- ATP [cytosol] + D-Carnitine [periplasm] + H2O [cytosol] -> ADP [cytosol] + D-Carnitine [cytosol] + H+ [cytosol] + Phosphate [cytosol]. D-carnitine transport via ABC system (periplasm), encoded by k141_74_8.
- D-Carnitine [cytosol] + L-Carnitine [periplasm] -> D-Carnitine [periplasm] + L-Carnitine [cytosol]. L-carnitine/D-carnitine antiporter (periplasm), no gene assigned.
- D-Carnitine [periplasm] + H+ [periplasm] -> D-Carnitine [cytosol] + H+ [cytosol]. D-carnitine outward transport (H+ antiport), encoded by k141_36_44.
- ATP [cytosol] + Chromate [periplasm] + H2O [cytosol] -> ADP [cytosol] + Chromate [cytosol] + H+ [cytosol] + Phosphate [cytosol]. Chromate transport via ABC system (periplasm), encoded by k141_63_108 or (k141_51_41 and k141_63_108).
- Chromate [cytosol] + H+ [periplasm] -> Chromate [periplasm] + H+ [cytosol]. Chromate transport out via proton antiport (cytoplasm to periplasm), no gene assigned.
- ATP [cytosol] + L-Cysteine [cytosol] + H2O [cytosol] -> ADP [cytosol] + L-Cysteine [periplasm] + H+ [cytosol] + Phosphate [cytosol]. L-cysteine export via ABC system (cytoplasm to periplasm) (EC 3.6.3.21), encoded by k141_63_31 or (k141_37_9 and k141_63_31) or (k141_63_31 and k141_8_2).
- ATP [cytosol] + L-Cysteine [periplasm] + H2O [cytosol] -> ADP [cytosol] + L-Cysteine [cytosol] + H+ [cytosol] + Phosphate [cytosol]. L-cysteine uptake via ABC system (periplasm) (EC 3.6.3.21), encoded by (k141_12_51 and k141_12_52 and k141_12_54) or (k141_12_51 and k141_12_52 and k141_69_6).
- D Arabinose [periplasm] + ATP [cytosol] + H2O [cytosol] -> ADP [cytosol] + D Arabinose [cytosol] + H+ [cytosol] + Phosphate [cytosol]. D-arabinose transport via ABC system (periplasm), encoded by k141_60_12 or k141_60_9.
- D Arabinose [cytosol] + H+ [periplasm] -> D Arabinose [periplasm] + H+ [cytosol]. D-arabinose transport via proton antiport (periplasm), no gene assigned.
- D Arabinose [periplasm] + H+ [periplasm] -> D Arabinose [cytosol] + H+ [cytosol]. D-arabinose transport via proton symport (periplasm), encoded by k141_23_52.
- ATP [cytosol] + Glycine betaine [periplasm] + H2O [cytosol] -> ADP [cytosol] + Glycine betaine [cytosol] + H+ [cytosol] + Phosphate [cytosol]. Glycine betaine transport via ABC system (periplasm), encoded by k141_4_13.
- Glycine betaine [cytosol] + H+ [periplasm] -> Glycine betaine [periplasm] + H+ [cytosol]. Glycine betaine transport via proton antiport (periplasm), no gene assigned.
- Glycine betaine [periplasm] + H+ [periplasm] -> Glycine betaine [cytosol] + H+ [cytosol]. Glycine betaine transport via proton symport (periplasm), encoded by k141_36_44.
- Glycine [periplasm] + H+ [periplasm] -> Glycine [cytosol] + H+ [cytosol]. Glycine transport in via proton symport (periplasm), encoded by k141_74_21.
- Glycine [cytosol] <-> Glycine [periplasm]. Glycine transport via facillitated diffusion, encoded by k141_63_184.
- ATP [cytosol] + Reduced glutathione [cytosol] + H2O [cytosol] -> ADP [cytosol] + Reduced glutathione [periplasm] + H+ [cytosol] + Phosphate [cytosol]. Glutathione export via ABC system (cytoplasm to periplasm), encoded by k141_37_9 or k141_63_31 or (k141_37_9 and k141_63_31) or (k141_63_31 and k141_8_2).
- ATP [cytosol] + Reduced glutathione [periplasm] + H2O [cytosol] -> ADP [cytosol] + Reduced glutathione [cytosol] + H+ [cytosol] + Phosphate [cytosol]. Reduced glutathione via ABC system (periplasm), encoded by (k141_15_72 and k141_15_73 and k141_51_67) or (k141_15_72 and k141_15_73 and k141_51_104 and k141_51_67).
- ATP [cytosol] + H2O [cytosol] + L-Isoleucine [periplasm] -> ADP [cytosol] + H+ [cytosol] + L-Isoleucine [cytosol] + Phosphate [cytosol]. L-isoleucine transport via ABC system (periplasm), encoded by (k141_12_53 and k141_36_52 and k141_36_54) or (k141_60_43 and k141_60_44 and k141_60_45 and k141_60_46).
- H+ [periplasm] + L-Isoleucine [cytosol] -> H+ [cytosol] + L-Isoleucine [periplasm]. L-isoleucine transport out via proton antiport (periplasm), encoded by k141_23_118.
- H+ [periplasm] + L-Isoleucine [periplasm] -> H+ [cytosol] + L-Isoleucine [cytosol]. L-isoleucine reversible transport via proton symport (periplasm), encoded by k141_6_45.
- ATP [cytosol] + H2O [cytosol] + L-Leucine [periplasm] -> ADP [cytosol] + H+ [cytosol] + L-Leucine [cytosol] + Phosphate [cytosol]. L-leucine transport via ABC system (periplasm), encoded by (k141_12_53 and k141_36_52 and k141_36_54) or (k141_60_43 and k141_60_44 and k141_60_45 and k141_60_46).
- H+ [periplasm] + L-Leucine [cytosol] -> H+ [cytosol] + L-Leucine [periplasm]. L-leucine transport out via proton antiport (periplasm), encoded by k141_23_118.
- H+ [periplasm] + L-Leucine [periplasm] -> H+ [cytosol] + L-Leucine [cytosol]. L-leucine reversible transport via proton symport (periplasm), encoded by k141_6_45.
- ATP [cytosol] + H2O [cytosol] + L-Methionine [periplasm] -> ADP [cytosol] + H+ [cytosol] + L-Methionine [cytosol] + Phosphate [cytosol]. L-methionine transport via ABC system (periplasm), encoded by (k141_49_10 and k141_49_9) or (k141_49_8 and k141_49_9) or (k141_12_53 and k141_36_52 and k141_36_54).
- H+ [periplasm] + L-Methionine [cytosol] -> H+ [cytosol] + L-Methionine [periplasm]. L-methionine tranport out via proton antiport (periplasm), encoded by k141_23_118.
- Manganese [cytosol] -> Manganese [periplasm]. Manganese transport in via permease (no H+), encoded by k141_63_163.
- H+ [periplasm] + Manganese [periplasm] -> H+ [cytosol] + Manganese [cytosol]. Manganese (Mn+2) transport in via proton symport (periplasm), encoded by k141_62_45 or k141_63_20.
- ATP [cytosol] + H2O [cytosol] + Spermidine [periplasm] -> ADP [cytosol] + H+ [cytosol] + Phosphate [cytosol] + Spermidine [cytosol]. Spermidine transport via ABC system (periplasm) (EC 3.6.3.31), encoded by k141_63_108 or k141_70_1 or (k141_51_41 and k141_63_108) or (k141_63_108 and k141_63_26).
- H+ [periplasm] + Spermidine [cytosol] -> H+ [cytosol] + Spermidine [periplasm]. Spermidine transport out via proton antiport (periplasm), no gene assigned.
- ATP [cytosol] + H2O [cytosol] + L-Threonine [periplasm] -> ADP [cytosol] + H+ [cytosol] + Phosphate [cytosol] + L-Threonine [cytosol]. L-threonine transport via ABC system (periplasm), encoded by k141_60_43 and k141_60_44 and k141_60_45 and k141_60_46.
- H+ [periplasm] + L-Threonine [cytosol] -> H+ [cytosol] + L-Threonine [periplasm]. L-threonine efflux transport via proton antiport (periplasm), encoded by k141_23_114.
- ATP [cytosol] + H2O [cytosol] + L-Valine [periplasm] -> ADP [cytosol] + H+ [cytosol] + Phosphate [cytosol] + L-Valine [cytosol]. L-valine transport via ABC system (periplasm), encoded by (k141_12_53 and k141_36_52 and k141_36_54) or (k141_60_43 and k141_60_44 and k141_60_45 and k141_60_46).
- H+ [periplasm] + L-Valine [cytosol] -> H+ [cytosol] + L-Valine [periplasm]. L-valine transport out via proton antiport (periplasm), encoded by k141_23_118.
- H+ [periplasm] + L-Valine [periplasm] -> H+ [cytosol] + L-Valine [cytosol]. L-valine reversible transport via proton symport (periplasm), encoded by k141_6_45.

Subsystem: Transport, Inner Membrane